Nitrogen metabolism in Escherichia coli KTE179
Subsystem of AGORA2 Escherichia coli KTE179, a genome-scale metabolic model of Escherichia coli KTE179, version 2.01. It holds 4 reactions and 4 genes.

reaction | equation | compartment | EC | gene rule | PMID
HAMNOR: NADH:hydroxylamine oxidoreductase | H2O + NAD+ + Ammonium <=> 2 H+ + Hydroxylamine + NADH | cytosol | - | WKW_RS19440 or WP_000458817.1 | -
NODOx: nitric oxide dioxygenase | NADH + 2 Nitric oxide + 2 O2 => H+ + NAD+ + 2 Nitrate | cytosol | 1.14.12.17 | 1169403.3.2712_88.peg | -
NODOy: nitric oxide dioxygenase | NADPH + 2 Nitric oxide + 2 O2 => H+ + NADP+ + 2 Nitrate | cytosol | 1.14.12.17 | 1169403.3.2712_88.peg | -
UGLYCH: Ureidoglycolate hydrolase | H2O + 2 H+ + (-)-Ureidoglycolate => CO2 + glyoxylate + 2 Ammonium | cytosol | 3.5.3.19 | WKW_RS21365 | -

Genes: WKW_RS19440, WP_000458817.1, 1169403.3.2712_88.peg, WKW_RS21365